One subsystem of ModelinRefCondition_pram_c (bgoli/cbmpy-dev), a genome-scale metabolic model of an organism or community that the file does not name: 5 reactions.
The model file names no subsystems; reactions are grouped by the subsystem or pathway that their identifiers have in BiGG, VMH, KEGG or MetaCyc, so a group may be only a fragment of its pathway.

reaction | equation | compartment | EC | gene rule | PMID
UDP-N-acetylglucosamine acyltransferase | (R)-3-Hydroxytetradecanoyl-[acyl-carrier protein] + UDP-N-acetyl-D-glucosamine <-> acyl carrier protein + UDP-3-O-(3-hydroxytetradecanoyl)-N-acetylglucosamine | cytosol | 2.3.1.129 | - | -
UDP-3-O-acetylglucosamine deacetylase | H2O + UDP-3-O-(3-hydroxytetradecanoyl)-N-acetylglucosamine -> Acetate + UDP-3-O-(3-hydroxytetradecanoyl)-D-glucosamine | cytosol | 3.5.1.108 | - | -
UDP-3-O-(3-hydroxymyristoyl)glucosamine acyltransferase | (R)-3-Hydroxytetradecanoyl-[acyl-carrier protein] + UDP-3-O-(3-hydroxytetradecanoyl)-D-glucosamine -> H+ + acyl carrier protein + UDP-2,3-bis(3-hydroxytetradecanoyl)glucosamine | cytosol | 2.3.1.191 | - | -
UDP-sugar hydrolase | H2O + UDP-2,3-bis(3-hydroxytetradecanoyl)glucosamine -> 2 H+ + 2,3-Bis(3-hydroxytetradecanoyl)-beta-D-glucosaminyl 1-phosphate + UMP | cytosol | 3.6.1.54 | - | -
Lipid A disaccaride synthase | 2,3-Bis(3-hydroxytetradecanoyl)-beta-D-glucosaminyl 1-phosphate + UDP-2,3-bis(3-hydroxytetradecanoyl)glucosamine -> H+ + UDP + Lipid A Disaccharide | cytosol | 2.4.1.182 | - | -

Subsystem: Lipopolysaccharide Biosynthesis / Recycling